P2_C10 (Mvgnu/glyclact): Murein Biosynthesis
Organism: an organism or community that the file does not name
11 reactions and 6 genes.
The model file names no subsystems; reactions are grouped by the subsystem or pathway that their identifiers have in BiGG, VMH, KEGG or MetaCyc, so a group may be only a fragment of its pathway.

1. Murein D,D-carboxypeptidase (murein5p3p) (periplasm), EC 3.4.16.4
   H2O + Two linked disacharide pentapeptide and tripeptide murein units (uncrosslinked, middle of chain) → D-Alanine + Two linked disacharide tetrapeptide and tripeptide murein units (uncrosslinked, middle of chain)  (periplasm)
   Genes: JGCNIGKH_00874 or JGCNIGKH_02321

2. Murein L,D-carboxypeptidase (murein4p3p) (periplasm), EC 3.4.17.13
   H2O + Two linked disacharide tetrapeptide and tripeptide murein units (uncrosslinked, middle of chain) → D-Alanine + Two linked disacharide tripeptide murein units (uncrosslinked, middle of chain)  (periplasm)

3. Murein polymerizing transglycosylase
   2 Undecaprenyl-diphospho-N-acetylmuramoyl-(N-acetylglucosamine)-L-ala-D-glu-meso-2,6-diaminopimeloyl-D-ala-D-ala [cytosol] → 2 H+ [cytosol] + Two linked disacharide pentapeptide murein units (uncrosslinked, middle of chain) [periplasm] + 2 Undecaprenyl diphosphate [cytosol]
   Genes: JGCNIGKH_00661 or JGCNIGKH_01119 or JGCNIGKH_01123

4. Murein crosslinking transpeptidase 1A:(A2pm->D-ala) (periplasm)
   Two linked disacharide pentapeptide murein units (uncrosslinked, middle of chain) → D-Alanine + Two disacharide linked murein units, pentapeptide crosslinked tetrapeptide (A2pm->D-ala) (middle of chain)  (periplasm)
   Genes: JGCNIGKH_01119 or JGCNIGKH_02179

5. Murein D,D-carboxypeptidase (murein5px4p) (periplasm), EC 3.4.16.4
   H2O + Two disacharide linked murein units, pentapeptide crosslinked tetrapeptide (A2pm->D-ala) (middle of chain) → D-Alanine + Two disacharide linked murein units, tetrapeptide corsslinked tetrapeptide (A2pm->D-ala) (middle of chain)  (periplasm)
   Genes: JGCNIGKH_00874 or JGCNIGKH_02321

6. Murein crosslinking transpeptidase 1B:(A2pm->A2pm) (periplasm)
   Two linked disacharide pentapeptide murein units (uncrosslinked, middle of chain) → D-Alanyl-D-alanine + Two disacharide linked murein units, pentapeptide corsslinked tripeptide (A2pm->A2pm) (middle of chain)  (periplasm)

7. Murein D,D-carboxypeptidase (murein5p5p) (periplasm), EC 3.4.16.4
   H2O + Two linked disacharide pentapeptide murein units (uncrosslinked, middle of chain) → D-Alanine + Two linked disacharide pentapeptide and tetrapeptide murein units (uncrosslinked, middle of chain)  (periplasm)
   Genes: JGCNIGKH_00874 or JGCNIGKH_02321

8. Murein D,D-carboxypeptidase (murein5p4p) (periplasm), EC 3.4.16.4
   H2O + Two linked disacharide pentapeptide and tetrapeptide murein units (uncrosslinked, middle of chain) → D-Alanine + Two linked disacharide tetrapeptide murein units (uncrosslinked, middle of chain)  (periplasm)
   Genes: JGCNIGKH_00874 or JGCNIGKH_02321

9. Murein polymerizing transglycosylase 2 (three linked units)
   Two linked disacharide pentapeptide murein units (uncrosslinked, middle of chain) [periplasm] + Undecaprenyl-diphospho-N-acetylmuramoyl-(N-acetylglucosamine)-L-ala-D-glu-meso-2,6-diaminopimeloyl-D-ala-D-ala [cytosol] → H+ [cytosol] + Three linked disacharide pentapeptide murein units (uncrosslinked, middle of chain) [periplasm] + Undecaprenyl diphosphate [cytosol]
   Genes: JGCNIGKH_01123

10. Murein crosslinking transpeptidase 1A:(A2pm->D-ala) (periplasm)
   Three linked disacharide pentapeptide murein units (uncrosslinked, middle of chain) → 2 D-Alanine + Three disacharide linked murein units (pentapeptide crosslinked tetrapeptide (A2pm->D-ala) tetrapeptide corsslinked tetrapeptide (A2pm->D-ala)) (middle of chain)  (periplasm)
   Genes: JGCNIGKH_01119

11. Murein D,D-carboxypeptidase (murein5px4px4p) (periplasm), EC 3.4.16.4
   H2O + Three disacharide linked murein units (pentapeptide crosslinked tetrapeptide (A2pm->D-ala) tetrapeptide corsslinked tetrapeptide (A2pm->D-ala)) (middle of chain) → D-Alanine + Three disacharide linked murein units (tetrapeptide crosslinked tetrapeptide (A2pm->D-ala) & tetrapeptide corsslinked tetrapeptide (A2pm->D-ala)) (middle of chain)  (periplasm)
   Genes: JGCNIGKH_00874 or JGCNIGKH_02321

Genes: JGCNIGKH_01119, JGCNIGKH_02179, JGCNIGKH_00874, JGCNIGKH_02321, JGCNIGKH_00661, JGCNIGKH_01123